Cyanoamino acid metabolism - Mycobacterium tuberculosis RGTB423
KEGG pathway mti00460
Organism: Mycobacterium tuberculosis RGTB423 (Prokaryotes > Bacteria > Actinomycetota > Mycobacterium)
Projected from a reference pathway through KEGG orthologs, so not all of it need apply to this organism.
Only part of this genome's gene assignments is listed here.
Class: Metabolism > Metabolism of other amino acids

Reactions
* L-Asparagine => L-Aspartate. L-Asparagine + H2O <=> L-Aspartate + Ammonia (R00485, EC 3.5.1.1). Catalysed by L-asparaginase: MRGA423_09645.
* 3-Cyano-L-alanine => gamma-Glutamyl-beta-cyanoalanine. 3-Cyano-L-alanine + L-Glutamate <=> gamma-Glutamyl-beta-cyanoalanine + H2O (R03970, EC 2.3.2.2). Catalysed by gamma-glutamyltranspeptidase / glutathione hydrolase: MRGA423_14920.
* 3-Aminopropiononitrile => gamma-Glutamyl-beta-aminopropiononitrile. 3-Aminopropiononitrile + L-Glutamate <=> gamma-Glutamyl-beta-aminopropiononitrile + H2O (R03971, EC 2.3.2.2). Catalysed by gamma-glutamyltranspeptidase / glutathione hydrolase: MRGA423_14920.
* Dhurrin => (S)-4-Hydroxymandelonitrile. Dhurrin + H2O <=> (S)-4-Hydroxymandelonitrile + beta-D-Glucose (R10035, EC 3.2.1.21). Catalysed by beta-glucosidase: MRGA423_01195.
* Glycine <=> L-Serine. 5,10-Methylenetetrahydrofolate + Glycine + H2O <=> Tetrahydrofolate + L-Serine (R00945, EC 2.1.2.1). Catalysed by glycine hydroxymethyltransferase: glyA (MRGA423_00445), glyA (MRGA423_06845).
* Prunasin => Mandelonitrile. Prunasin + H2O <=> Mandelonitrile + D-Glucose (R02558, EC 3.2.1.21). Catalysed by beta-glucosidase: MRGA423_01195.
* Amygdalin => Prunasin. Prunasin + D-Glucose <=> Amygdalin + H2O (R02985, EC 3.2.1.21). Catalysed by beta-glucosidase: MRGA423_01195.
* Lotaustralin => (2R)-2-Hydroxy-2-methylbutanenitrile. Lotaustralin + H2O <=> (2R)-2-Hydroxy-2-methylbutanenitrile + beta-D-Glucose (R10039, EC 3.2.1.21). Catalysed by beta-glucosidase: MRGA423_01195.
* Linamarin => Acetone cyanohydrin. Linamarin + H2O <=> Acetone cyanohydrin + beta-D-Glucose (R10040, EC 3.2.1.21). Catalysed by beta-glucosidase: MRGA423_01195.
